Achromobacter xylosoxidans GCA_001815885.1 (cristalzucsd/Achromobacter_xylosoxidans): Nucleotide Salvage Pathway
Organism: Achromobacter xylosoxidans
126 reactions and 57 genes.
The model file names no subsystems; reactions are grouped by the subsystem or pathway that their identifiers have in BiGG, VMH, KEGG or MetaCyc, so a group may be only a fragment of its pathway.

1. Nucleoside diphosphatase  GDP, EC 3.6.1.6, 3.6.1.5, 3.6.1.42
   GDP + H2O → H+ + Phosphate + GMP  (cytoplasm)

2. 5'-nucleotidase (GMP), EC 3.1.3.5
   GMP + H2O → Phosphate + Guanosine  (cytoplasm)
   Genes: G_OFS49793__46__1 or G_OFS33562__46__1

3. Guanosine kinase, EC 2.7.1.73
   ATP + Guanosine → H+ + ADP + GMP  (cytoplasm)

4. Guanylate kinase (GMP:ATP), EC 2.7.4.8
   ATP + GMP ⇌ ADP + GDP  (cytoplasm)
   Genes: G_OFS34759__46__1

5. Nucleoside diphosphatase  UDP, EC 3.6.1.6, 3.6.1.5, 3.1.3.2, 3.6.1.9
   H2O + UDP → H+ + UMP + Phosphate  (cytoplasm)
   Genes: G_OFS48148__46__1 or G_OFS55198__46__1

6. 5'-nucleotidase (UMP), EC 3.1.3.5
   UMP + H2O → Phosphate + Uridine  (cytoplasm)
   Genes: G_OFS49793__46__1 or G_OFS33562__46__1

7. Pyrimidine-nucleoside phosphorylase (uracil), EC 2.4.2.3, 2.4.2.2
   Phosphate + Uridine ⇌ Alpha-D-Ribose 1-phosphate + Uracil  (cytoplasm)

8. Purine-nucleoside phosphorylase (Adenosine), EC 2.4.2.1
   Phosphate + Adenosine ⇌ Alpha-D-Ribose 1-phosphate + Adenine  (cytoplasm)

9. Purine-nucleoside phosphorylase (Deoxyadenosine), EC 2.4.2.1
   Phosphate + Deoxyadenosine ⇌ 2-Deoxy-D-ribose 1-phosphate + Adenine  (cytoplasm)

10. Deoxyuridine phosphorylase, EC 2.4.2.3, 2.4.2.1, 2.4.2.4, 2.4.2.2
   Deoxyuridine + Phosphate ⇌ 2-Deoxy-D-ribose 1-phosphate + Uracil  (cytoplasm)

11. Thymidine phosphorylase, EC 2.4.2.4, 2.4.2.2
   Phosphate + Thymidine ⇌ 2-Deoxy-D-ribose 1-phosphate + Thymine  (cytoplasm)

12. Uracil phosphoribosyltransferase, EC 2.4.2.9
   Uracil + 5-Phospho-alpha-D-ribose 1-diphosphate → UMP + Diphosphate  (cytoplasm)
   Genes: G_OFS32439__46__1

13. UMP kinase, EC 2.7.4.4, 2.7.4.22, 2.7.4.14
   UMP + ATP ⇌ ADP + UDP  (cytoplasm)
   Genes: G_OFS55205__46__1

14. Dihydrouracil dehydrogenase (NAD), EC 1.3.1.1
   NAD+ + 5,6-dihydrouracil ⇌ H+ + Uracil + NADH  (cytoplasm)
   Genes: G_OFS50565__46__1

15. Pyrimidine oxygenase
   H+ + O2 + Uracil + NADH → Ureidoacrylate peracid + NAD+  (cytoplasm)
   Genes: G_OFS47186__46__1

16. Adenine phosphoribosyltransferase, EC 2.4.2.8, 2.4.2.7
   5-Phospho-alpha-D-ribose 1-diphosphate + Adenine → Diphosphate + AMP  (cytoplasm)
   Genes: G_OFS39121__46__1

17. Adenine deaminase, EC 3.5.4.2
   H+ + H2O + Adenine → Ammonium + Hypoxanthine  (cytoplasm)

18. Hypoxanthine phosphoribosyltransferase (Hypoxanthine), EC 2.4.2.8
   5-Phospho-alpha-D-ribose 1-diphosphate + Hypoxanthine → IMP + Diphosphate  (cytoplasm)

19. 5'-nucleotidase (IMP), EC 3.1.3.5, 3.1.3.99
   IMP + H2O → Phosphate + Inosine  (cytoplasm)
   Genes: G_OFS49793__46__1 or G_OFS33562__46__1

20. Purine-nucleoside phosphorylase (Inosine), EC 2.4.2.15, 2.4.2.1
   Phosphate + Inosine ⇌ Alpha-D-Ribose 1-phosphate + Hypoxanthine  (cytoplasm)

21. Hypoxanthine dehydrogenase, EC 1.17.1.4
   NAD+ + H2O + Hypoxanthine → H+ + Xanthine + NADH  (cytoplasm)
   Genes: G_OFS71082__46__1

22. Xanthine phosphoribosyltransferase, EC 2.4.2.8, 2.4.2.22
   Xanthine + 5-Phospho-alpha-D-ribose 1-diphosphate → Diphosphate + Xanthosine 5'-phosphate  (cytoplasm)
   Genes: G_OFS65083__46__1

23. 5'-nucleotidase (XMP), EC 3.1.3.5
   Xanthosine 5'-phosphate + H2O → Xanthosine + Phosphate  (cytoplasm)
   Genes: G_OFS49793__46__1 or G_OFS33562__46__1

24. Xanthine dehydrogenase, EC 1.17.1.4
   Xanthine + NAD+ + H2O → H+ + NADH + Urate  (cytoplasm)
   Genes: G_OFS71082__46__1

25. Insosine kinase, EC 2.7.1.73
   ATP + Inosine → H+ + IMP + ADP  (cytoplasm)

26. Uridine kinase  ATPUridine, EC 2.7.1.48, 2.7.1.213
   ATP + Uridine → H+ + UMP + ADP  (cytoplasm)

27. Nucleoside triphosphate tripolyhydrolase
   H2O + GTP → Inorganic triphosphate + Guanosine  (cytoplasm)
   Genes: G_OFS27447__46__1

28. Ribonucleoside-diphosphate reductase (ADP), EC 1.17.4.1
   ADP + Reduced thioredoxin → DADP + Oxidized thioredoxin + H2O  (cytoplasm)
   Genes: G_OFS35464__46__1 and G_OFS35465__46__1

29. Nucleoside-diphosphate kinase (ATP:dADP), EC 2.7.4.6
   DADP + ATP ⇌ ADP + DATP  (cytoplasm)
   Genes: G_OFS65098__46__1

30. DATP amine hydrolysis (spontaneous)
   H+ + DATP + H2O → Ammonium + DITP(4-)  (cytoplasm)
   Genes: none (spontaneous)

31. Nucleoside triphosphate pyrophosphorylase (ditp), EC 3.6.1.66, 3.6.1.-
   DITP(4-) + H2O → H+ + DIMP C10H12N4O7P + Diphosphate  (cytoplasm)
   Genes: G_OFS41311__46__1

32. 5'-nucleotidase (dIMP)
   DIMP C10H12N4O7P + H2O → Phosphate + Deoxyinosine  (cytoplasm)
   Genes: G_OFS33562__46__1

33. Nucleoside triphosphate pyrophosphorylase (datp), EC 3.6.1.19, 3.6.1.9
   DATP + H2O → H+ + Diphosphate + DAMP  (cytoplasm)
   Genes: G_OFS55198__46__1

34. 5'-nucleotidase (dAMP), EC 3.1.3.5, 3.1.3.89
   H2O + DAMP → Phosphate + Deoxyadenosine  (cytoplasm)
   Genes: G_OFS33562__46__1

35. Deoxyadenosine deaminase, EC 3.5.4.4
   H+ + Deoxyadenosine + H2O → Ammonium + Deoxyinosine  (cytoplasm)
   Genes: G_OFS69869__46__1

36. Deoxyadenylate kinase, EC 2.7.4.11, 2.7.4.13, 2.7.4.3
   ATP + DAMP ⇌ DADP + ADP  (cytoplasm)
   Genes: G_OFS32010__46__1

37. Ribonucleoside-diphosphate reductase (UDP), EC 1.17.4.1
   Reduced thioredoxin + UDP → DUDP + Oxidized thioredoxin + H2O  (cytoplasm)
   Genes: G_OFS35464__46__1 and G_OFS35465__46__1

38. Nucleoside-diphosphate kinase (ATP:dUDP), EC 2.7.4.6
   DUDP + ATP ⇌ DUTP + ADP  (cytoplasm)
   Genes: G_OFS65098__46__1

39. DUTP diphosphatase, EC 3.6.1.-, 3.6.1.23, 3.6.1.9
   DUTP + H2O → H+ + Diphosphate + DUMP  (cytoplasm)
   Genes: G_OFS57099__46__1 or G_OFS55198__46__1

40. Thymidylate synthase, EC 2.1.1.45
   5,10-Methylenetetrahydrofolate + DUMP → DTMP + 7,8-Dihydrofolate  (cytoplasm)
   Genes: G_OFS38400__46__1

41. 5'-nucleotidase (dTMP), EC 3.1.3.35, 3.1.3.89, 3.1.3.5
   DTMP + H2O → Phosphate + Thymidine  (cytoplasm)
   Genes: G_OFS33562__46__1

42. Thymidine kinase (ATP:thymidine), EC 2.7.1.145, 2.7.1.21
   Thymidine + ATP → H+ + ADP + DTMP  (cytoplasm)
   Genes: G_OFS29259__46__1 or G_OFS64375__46__1

43. DTMP kinase, EC 2.7.4.13, 2.7.4.12, 2.7.4.9
   ATP + DTMP ⇌ ADP + DTDP  (cytoplasm)

44. Nucleoside-diphosphate kinase (ATP:dTDP), EC 2.7.4.6
   ATP + DTDP ⇌ ADP + DTTP  (cytoplasm)
   Genes: G_OFS65098__46__1

45. Nucleoside triphosphate pyrophosphorylase (dttp), EC 3.6.1.19, 3.6.1.9
   DTTP + H2O → H+ + DTMP + Diphosphate  (cytoplasm)
   Genes: G_OFS55198__46__1

46. RE2954
   Phosphoenolpyruvate + H+ + DTDP → DTTP + Pyruvate  (cytoplasm)
   Genes: G_OFS43117__46__1

47. 5'-nucleotidase (dUMP), EC 3.1.3.5, 3.1.3.89
   H2O + DUMP → Deoxyuridine + Phosphate  (cytoplasm)
   Genes: G_OFS49793__46__1 or G_OFS33562__46__1

48. Deoxyuridine kinase (ATP:Deoxyuridine), EC 2.7.1.145, 2.7.1.21
   Deoxyuridine + ATP → H+ + ADP + DUMP  (cytoplasm)
   Genes: G_OFS29521__46__1

49. 5'-nucleotidase (CMP), EC 3.1.3.5, 3.1.3.91
   H2O + CMP → Cytidine + Phosphate  (cytoplasm)
   Genes: G_OFS33562__46__1

50. Cytidine kinase (GTP), EC 2.7.1.48, 2.7.1.213
   Cytidine + GTP → H+ + GDP + CMP  (cytoplasm)
   Genes: G_OFS53043__46__1

51. ATP:cytidine 5'-phosphotransferase, EC 2.7.1.48, 2.7.1.213
   Cytidine + ATP → H+ + ADP + CMP  (cytoplasm)

52. 5'-nucleotidase (AMP), EC 3.1.3.5
   H2O + AMP → Phosphate + Adenosine  (cytoplasm)
   Genes: G_OFS49793__46__1 or G_OFS33562__46__1

53. Adenosine kinase, EC 2.7.1.74, 2.7.1.20
   ATP + Adenosine → H+ + ADP + AMP  (cytoplasm)
   Genes: G_OFS32010__46__1

54. Adenosine deaminase, EC 3.5.4.4
   H+ + Adenosine + H2O → Ammonium + Inosine  (cytoplasm)
   Genes: G_OFS69869__46__1

55. Adenylate kinase, EC 2.7.4.3
   ATP + AMP ⇌ 2 ADP  (cytoplasm)
   Genes: G_OFS32010__46__1

56. Nucleoside-diphosphate kinase (ATP:UDP), EC 2.7.4.6
   ATP + UDP ⇌ ADP + UTP  (cytoplasm)
   Genes: G_OFS65098__46__1

57. Ribonucleoside-triphosphate reductase (UTP) (flavodoxin)
   2 Flavodoxin reduced + 2 H+ + UTP → DUTP + H2O + 2 Flavodoxin semi oxidized  (cytoplasm)
   Genes: G_OFS50561__46__1

58. Nucleoside triphosphate pyrophosphorylase (utp), EC 3.6.1.8, 3.6.1.9
   UTP + H2O → H+ + UMP + Diphosphate  (cytoplasm)
   Genes: G_OFS55198__46__1

59. Nucleoside-diphosphate kinase (ATP:GDP), EC 2.7.4.6
   ATP + GDP ⇌ ADP + GTP  (cytoplasm)
   Genes: G_OFS65098__46__1

60. ADPribose diphosphatase, EC 3.6.1.13
   ADPribose + H2O → Alpha-D-Ribose 5-phosphate + 2 H+ + AMP  (cytoplasm)
   Genes: G_OFS29679__46__1 or G_OFS27905__46__1

61. AMP nucleosidase, EC 3.2.2.4
   H2O + AMP → Alpha-D-Ribose 5-phosphate + Adenine  (cytoplasm)
   Genes: G_OFS27671__46__1

62. Cytosine deaminase, EC 3.5.4.1
   H+ + H2O + Cytosine → Ammonium + Uracil  (cytoplasm)
   Genes: G_OFS28471__46__1 or G_OFS28471__46__1 or G_OFS38286__46__1

63. Ap5A hydrolase, EC 3.6.1.61
   H2O + P1,P5-Bis(5'-adenosyl) pentaphosphate → 2 H+ + ADP + ATP  (cytoplasm)
   Genes: G_OFS28633__46__1

64. Adenylate cyclase, EC 4.6.1.1
   ATP → Diphosphate + CAMP  (cytoplasm)
   Genes: G_OFS64374__46__1 or G_OFS64374__46__1 or G_OFS62924__46__1

65. 3',5'-cyclic-nucleotide phosphodiesterase, EC 3.1.4.53, 3.1.4.17
   H2O + CAMP → H+ + AMP  (cytoplasm)
   Genes: G_OFS28997__46__1 or G_OFS51957__46__1

66. Nucleoside-triphosphatase (GTP), EC 3.6.1.5, 3.6.5.5, 3.6.1.15, 3.6.5.3, 3.6.5.1, 3.6.5.2, 3.6.5.6, 3.6.5.4
   H2O + GTP → H+ + Phosphate + GDP  (cytoplasm)
   Genes: G_OFS69714__46__1 or G_OFS51657__46__1 or G_OFS65088__46__1

67. Adentylate kinase (GTP), EC 2.7.4.10, 2.7.4.4
   GTP + AMP ⇌ ADP + GDP  (cytoplasm)
   Genes: G_OFS32010__46__1

68. Gp4G hydrolase
   P1,P4-Bis(5'-guanosyl) tetraphosphate + H2O → 2 H+ + 2 GDP  (cytoplasm)
   Genes: G_OFS28633__46__1

69. Cytidylate kinase (CMP), EC 2.7.4.25, 2.7.4.14
   ATP + CMP ⇌ ADP + CDP  (cytoplasm)
   Genes: G_OFS43381__46__1

70. CDP phosphohydrolase, EC 3.6.1.6, 3.6.1.5
   H2O + CDP → H+ + Phosphate + CMP  (cytoplasm)

71. Ribonucleoside-diphosphate reductase (CDP), EC 1.17.4.1
   Reduced thioredoxin + CDP → Oxidized thioredoxin + H2O + DCDP  (cytoplasm)
   Genes: G_OFS35464__46__1 and G_OFS35465__46__1

72. Nucleoside-diphosphate kinase (ATP:dCDP), EC 2.7.4.6
   ATP + DCDP ⇌ ADP + DCTP  (cytoplasm)
   Genes: G_OFS65098__46__1

73. DCTP deaminase, EC 3.5.4.13
   H+ + DCTP + H2O → DUTP + Ammonium  (cytoplasm)
   Genes: G_OFS39713__46__1

74. Nucleoside triphosphate pyrophosphorylase (dctp), EC 3.6.1.9, 3.6.1.12, 3.6.1.65
   DCTP + H2O → H+ + Diphosphate + DCMP  (cytoplasm)
   Genes: G_OFS55198__46__1

75. Cytidylate kinase (dCMP), EC 2.7.4.13, 2.7.4.14, 2.7.4.25
   ATP + DCMP ⇌ ADP + DCDP  (cytoplasm)
   Genes: G_OFS43381__46__1

76. 5'-nucleotidase (dCMP), EC 3.1.3.5, 3.1.3.89
   DCMP + H2O → Phosphate + Deoxycytidine  (cytoplasm)
   Genes: G_OFS49793__46__1 or G_OFS33562__46__1

77. Nucleoside-diphosphate kinase (ATP:CDP), EC 2.7.4.6
   ATP + CDP ⇌ CTP + ADP  (cytoplasm)
   Genes: G_OFS65098__46__1

78. Nucleoside-triphosphatase (CTP), EC 3.6.1.5, 3.6.1.15
   CTP + H2O → H+ + Phosphate + CDP  (cytoplasm)
   Genes: G_OFS69714__46__1

79. Ribonucleoside-diphosphate reductase (CDP) (glutaredoxin)
   Glutaredoxin (reduced) + CDP → H2O + DCDP + Glutaredoxin (oxidized)  (cytoplasm)
   Genes: G_OFS35464__46__1

80. Pyruvate kinase(4), EC 2.7.1.40
   Phosphoenolpyruvate + H+ + CDP → CTP + Pyruvate  (cytoplasm)
   Genes: G_OFS43117__46__1

81. Ribonucleoside-triphosphate reductase (CTP) (flavodoxin)
   2 Flavodoxin reduced + 2 H+ + CTP → DCTP + H2O + 2 Flavodoxin semi oxidized  (cytoplasm)
   Genes: G_OFS50561__46__1

82. Nucleoside triphosphate pyrophosphorylase (ctp), EC 3.6.1.8, 3.6.1.9, 3.6.1.65
   CTP + H2O → H+ + Diphosphate + CMP  (cytoplasm)
   Genes: G_OFS55198__46__1

83. 5'-nucleotidase (dGMP), EC 3.1.3.5, 3.1.3.89
   H2O + DGMP → Deoxyguanosine + Phosphate  (periplasm)
   Genes: G_OFS49793__46__1 or G_OFS33562__46__1

84. Ribonucleoside-diphosphate reductase (UDP) (glutaredoxin)
   Glutaredoxin (reduced) + UDP → DUDP + H2O + Glutaredoxin (oxidized)  (cytoplasm)
   Genes: G_OFS35464__46__1

85. Ribonucleoside-diphosphate reductase (ADP) (glutaredoxin)
   ADP + Glutaredoxin (reduced) → DADP + H2O + Glutaredoxin (oxidized)  (cytoplasm)
   Genes: (G_OFS35465__46__1 and G_OFS35464__46__1) or (G_OFS49601__46__1 and G_OFS26825__46__1)

86. Ribonucleoside-diphosphate reductase (GDP) (glutaredoxin)
   Glutaredoxin (reduced) + GDP → DGDP + H2O + Glutaredoxin (oxidized)  (cytoplasm)
   Genes: (G_OFS35465__46__1 and G_OFS35464__46__1) or (G_OFS49601__46__1 and G_OFS26825__46__1)

87. Nucleoside-diphosphate kinase (ATP:dGDP), EC 2.7.4.6
   DGDP + ATP ⇌ ADP + DGTP  (cytoplasm)
   Genes: G_OFS65098__46__1

88. Nucleoside triphosphate tripolyhydrolase, EC 3.1.5.1
   H2O + DGTP → Inorganic triphosphate + Deoxyguanosine  (cytoplasm)
   Genes: G_OFS27447__46__1

89. Nucleoside triphosphate pyrophosphorylase (dgtp), EC 3.6.1.-, 3.6.1.19, 3.6.1.9
   H2O + DGTP → H+ + Diphosphate + DGMP  (cytoplasm)
   Genes: G_OFS55198__46__1

90. 5'-nucleotidase (dGMP), EC 3.1.3.5, 3.1.3.89
   DGMP + H2O → Phosphate + Deoxyguanosine  (cytoplasm)
   Genes: G_OFS49793__46__1 or G_OFS33562__46__1

91. Deoxyguanylate kinase (dGMP:ATP), EC 2.7.4.13, 2.7.4.12, 2.7.4.8
   ATP + DGMP ⇌ ADP + DGDP  (cytoplasm)
   Genes: G_OFS34759__46__1

92. Guanylate cyclase, EC 4.6.1.2, 4.6.1.1
   GTP → Diphosphate + 3',5'-Cyclic GMP  (cytoplasm)
   Genes: G_OFS64374__46__1 or G_OFS64374__46__1 or G_OFS62924__46__1

93. 3',5'-cyclic-nucleotide phosphodiesterase, EC 3.1.4.35, 3.1.4.17
   H2O + 3',5'-Cyclic GMP → H+ + GMP  (cytoplasm)
   Genes: G_OFS28997__46__1 or G_OFS51957__46__1

94. ATP amine hydrolysis (spontaneous), EC 3.5.4.17, 3.5.4.18
   H+ + ATP + H2O → Ammonium + ITP  (cytoplasm)
   Genes: none (spontaneous)

95. Adentylate kinase (ITP)
   ITP + AMP ⇌ ADP + IDP  (cytoplasm)
   Genes: G_OFS32010__46__1

96. Nucleoside-triphosphatase (ITP), EC 3.6.1.5
   H2O + ITP → H+ + Phosphate + IDP  (cytoplasm)
   Genes: G_OFS69714__46__1

97. Nucleoside triphosphate pyrophosphorylase (itp), EC 3.6.1.8, 3.6.1.-, 3.6.1.9
   H2O + ITP → H+ + IMP + Diphosphate  (cytoplasm)
   Genes: G_OFS55198__46__1

98. 5'-nucleotidase (XMP), EC 3.1.3.5
   H2O + Xanthosine 5'-phosphate → Xanthosine + Phosphate  (periplasm)
   Genes: G_OFS49793__46__1 or G_OFS33562__46__1

99. 5'-nucleotidase (dUMP), EC 3.1.3.5, 3.1.3.89
   DUMP + H2O → Deoxyuridine + Phosphate  (periplasm)
   Genes: G_OFS49793__46__1 or G_OFS33562__46__1

100. 5'-nucleotidase (UMP), EC 3.1.3.5
   H2O + UMP → Uridine + Phosphate  (periplasm)
   Genes: G_OFS49793__46__1 or G_OFS33562__46__1

101. 5'-nucleotidase (dCMP), EC 3.1.3.5, 3.1.3.89
   H2O + DCMP → Deoxycytidine + Phosphate  (periplasm)
   Genes: G_OFS49793__46__1 or G_OFS33562__46__1

102. 5'-nucleotidase (CMP), EC 3.1.3.5, 3.1.3.91
   H2O + CMP → Cytidine + Phosphate  (periplasm)
   Genes: G_OFS49793__46__1 or G_OFS33562__46__1

103. 5'-nucleotidase (dTMP), EC 3.1.3.35, 3.1.3.89, 3.1.3.5
   H2O + DTMP → Thymidine + Phosphate  (periplasm)
   Genes: G_OFS49793__46__1 or G_OFS33562__46__1

104. 5'-nucleotidase (dAMP), EC 3.1.3.5, 3.1.3.89
   H2O + DAMP → Phosphate + Deoxyadenosine  (periplasm)
   Genes: G_OFS49793__46__1 or G_OFS33562__46__1

105. 5'-nucleotidase (AMP), EC 3.1.3.5
   H2O + AMP → Adenosine + Phosphate  (periplasm)
   Genes: G_OFS49793__46__1 or G_OFS33562__46__1

106. 5'-nucleotidase (GMP), EC 3.1.3.5
   H2O + GMP → Guanosine + Phosphate  (periplasm)
   Genes: G_OFS49793__46__1 or G_OFS33562__46__1

107. Ribonucleoside-diphosphate reductase (GDP), EC 1.17.4.1
   GDP + Reduced thioredoxin → DGDP + Oxidized thioredoxin + H2O  (cytoplasm)
   Genes: G_OFS35464__46__1 and G_OFS35465__46__1

108. Guanine phosphoribosyltransferase, EC 2.4.2.8, 2.4.2.7, 2.4.2.22
   Guanine + 5-Phospho-alpha-D-ribose 1-diphosphate → Diphosphate + GMP  (cytoplasm)
   Genes: G_OFS65083__46__1 or G_OFS39121__46__1

109. 5'-nucleotidase (IMP), EC 3.1.3.5, 3.1.3.99
   H2O + IMP → Inosine + Phosphate  (periplasm)
   Genes: G_OFS49793__46__1 or G_OFS33562__46__1

110. Diguanylate cyclase
   2 GTP → Cyclic diguanosine monophosphate + 2 Diphosphate  (cytoplasm)
   Genes: G_OFS28348__46__1 or G_OFS45296__46__1 or G_OFS47782__46__1 or G_OFS38411__46__1 or G_OFS31434__46__1

111. Linear diguanylate phosphodiesterase
   5-Phosphoguanylyl(3->5)guanosine + H2O → H+ + 2 GMP  (cytoplasm)
   Genes: G_OFS48531__46__1

112. Ribonucleoside-triphosphate reductase (ATP) (flavodoxin)
   2 Flavodoxin reduced + 2 H+ + ATP → DATP + H2O + 2 Flavodoxin semi oxidized  (cytoplasm)
   Genes: G_OFS50561__46__1

113. Ribonucleoside-triphosphate reductase (GTP) (flavodoxin)
   2 Flavodoxin reduced + 2 H+ + GTP → H2O + 2 Flavodoxin semi oxidized + DGTP  (cytoplasm)
   Genes: G_OFS50561__46__1

114. Ap4A synthetase, EC 2.7.7
   H+ + 2 ATP → Diphosphate + P1,P4-Bis(5'-adenosyl) tetraphosphate  (cytoplasm)
   Genes: G_OFS28318__46__1

115. Ap4A hydrolase, EC 3.6.1.41
   H2O + P1,P4-Bis(5'-adenosyl) tetraphosphate → 2 H+ + 2 ADP  (cytoplasm)
   Genes: G_OFS28633__46__1

116. Pyruvate kinase(2), EC 2.7.1.40
   Phosphoenolpyruvate + H+ + UDP → UTP + Pyruvate  (cytoplasm)
   Genes: G_OFS43117__46__1

117. Pyruvate kinase(3), EC 2.7.1.40
   Phosphoenolpyruvate + H+ + GDP → GTP + Pyruvate  (cytoplasm)
   Genes: G_OFS43117__46__1

118. Nicotinate-nucleotide adenylyltransferase, EC 2.7.7.18, 2.7.7.1
   H+ + ATP + Nicotinate D-ribonucleotide ⇌ Diphosphate + Deamino-NAD+  (cytoplasm)
   Genes: G_OFS69814__46__1

119. GTP amine hydrolysis (spontaneous)
   H+ + H2O + GTP → XTP + Ammonium  (cytoplasm)
   Genes: G_OFS58371__46__1

120. Nucleoside triphosphate pyrophosphorylase (xtp), EC 3.6.1.66, 3.6.1.-
   XTP + H2O → H+ + Diphosphate + Xanthosine 5'-phosphate  (cytoplasm)
   Genes: G_OFS41311__46__1

121. Nucleoside triphosphate pyrophosphorylase (atp), EC 3.6.1.8, 3.6.1.9
   ATP + H2O → H+ + Diphosphate + AMP  (cytoplasm)
   Genes: G_OFS55198__46__1

122. Nucleoside triphosphate pyrophosphorylase (gtp), EC 3.6.1.8, 3.6.1.-, 3.6.1.9
   H2O + GTP → H+ + Diphosphate + GMP  (cytoplasm)
   Genes: G_OFS55198__46__1

123. Peroxyaminoacrylate reductase
   NADH + Peroxyaminoacrylate → NAD+ + H2O + 3-Aminoacrylate  (cytoplasm)
   Genes: G_OFS27546__46__1

124. 3-aminoacrylate hydrolase, EC 3.5.1.-
   H+ + H2O + 3-Aminoacrylate → Ammonium + Malonate semialdehyde  (cytoplasm)
   Genes: G_OFS60807__46__1

125. Malonic semialdehyde reductase, EC 1.1.1.298, 1.1.1.-
   H+ + Malonate semialdehyde + NADPH → NADP+ + 3-Hydroxypropanoate  (cytoplasm)
   Genes: G_OFS50812__46__1

126. Carbamate deaminase, EC 4.2.1.104, 3.5.1.110
   2 H+ + Carbamate → Ammonium + CO2  (cytoplasm)
   Genes: G_OFS31436__46__1